# Sulfur cycle - Cyclobacterium xiamenense
KEGG pathway cxi01320
Organism: Cyclobacterium xiamenense (Prokaryotes > Bacteria > Bacteroidota > Cyclobacterium)
Derived from the reference map by orthology, which does not show that the pathway is active here.
Only part of this genome's gene assignments is listed here.
Class: Pathway map

Assimilatory sulfate reduction, sulfate => H2S (module M00176, complete in this genome)
1) Sulfate => Adenylyl sulfate. ATP + Sulfate <=> Diphosphate + Adenylyl sulfate (R00529, EC 2.7.7.4). Catalysed by sulfate adenylyltransferase subunit 2: cysD (ABWH99_16280).
2) Adenylyl sulfate => 3'-Phosphoadenylyl sulfate. ATP + Adenylyl sulfate <=> ADP + 3'-Phosphoadenylyl sulfate (R00509, EC 2.7.1.25). Catalysed by adenylylsulfate kinase: cysC (ABWH99_16285).
3) 3'-Phosphoadenylyl sulfate => Sulfite. Thioredoxin + 3'-Phosphoadenylyl sulfate <=> Thioredoxin disulfide + Sulfite + Adenosine 3',5'-bisphosphate (R02021, EC 1.8.4.8). Catalysed by phosphoadenosine phosphosulfate reductase: ABWH99_07515.
4) Sulfite => Hydrogen sulfide. Reaction R00858 or R00859.

Modules complete in this genome
* Assimilatory sulfate reduction, sulfate => H2S (M00176)
